# Microbial metabolism in diverse environments - Marivirga tractuosa (part 1 of 2)
KEGG pathway mtt01120
Organism: Marivirga tractuosa (Prokaryotes > Bacteria > Bacteroidota > Marivirga)
Derived from the reference map by orthology, which does not show that the pathway is active here.
Class: Pathway map

## Pentose phosphate pathway, non-oxidative phase, fructose-6P => ribose-5P (module M00007, complete in this genome)
(1) D-Fructose 6-phosphate + D-Glyceraldehyde 3-phosphate <=> D-Erythrose 4-phosphate + D-Xylulose 5-phosphate (R01067, EC 2.2.1.1). Catalysed by transketolase: Ftrac_0981, Ftrac_0983.
(2) D-Erythrose 4-phosphate + D-Fructose 6-phosphate <=> Sedoheptulose 7-phosphate + D-Glyceraldehyde 3-phosphate. Sedoheptulose 7-phosphate + D-Glyceraldehyde 3-phosphate <=> D-Erythrose 4-phosphate + D-Fructose 6-phosphate (R08575, EC 2.2.1.2). Catalysed by transaldolase: Ftrac_1407.
(3) Sedoheptulose 7-phosphate + D-Glyceraldehyde 3-phosphate <=> D-Ribose 5-phosphate + D-Xylulose 5-phosphate (R01641, EC 2.2.1.1). Catalysed by transketolase: Ftrac_0981, Ftrac_0983.
(4) D-Xylulose 5-phosphate <=> D-Ribulose 5-phosphate. D-Ribulose 5-phosphate <=> D-Xylulose 5-phosphate (R01529, EC 5.1.3.1). Catalysed by ribulose-phosphate 3-epimerase: Ftrac_0486.
(5) D-Ribulose 5-phosphate <=> D-Ribose 5-phosphate. D-Ribose 5-phosphate <=> D-Ribulose 5-phosphate (R01056, EC 5.3.1.6). Catalysed by ribose 5-phosphate isomerase B: Ftrac_2617.

## Assimilatory sulfate reduction, sulfate => H2S (module M00176, complete in this genome)
(1) Sulfate <=> Adenylyl sulfate. ATP + Sulfate <=> Diphosphate + Adenylyl sulfate (R00529, EC 2.7.7.4). Catalysed by sulfate adenylyltransferase subunit 1: Ftrac_2437; sulfate adenylyltransferase subunit 2: Ftrac_2435.
(2) Adenylyl sulfate <=> 3'-Phosphoadenylyl sulfate. ATP + Adenylyl sulfate <=> ADP + 3'-Phosphoadenylyl sulfate (R00509, EC 2.7.1.25). Catalysed by adenylylsulfate kinase: Ftrac_2434.
(3) 3'-Phosphoadenylyl sulfate <=> Sulfite. Thioredoxin + 3'-Phosphoadenylyl sulfate <=> Thioredoxin disulfide + Sulfite + Adenosine 3',5'-bisphosphate (R02021, EC 1.8.4.8). Catalysed by phosphoadenosine phosphosulfate reductase: Ftrac_1006, Ftrac_2991.
(4) Sulfite <=> Hydrogen sulfide. Hydrogen sulfide + 6 Oxidized ferredoxin + 3 H2O <=> Sulfite + 6 Reduced ferredoxin + 6 H+ (R00859, EC 1.8.7.1). Catalysed by sulfite reductase (ferredoxin): Ftrac_2988.

## CAM (Crassulacean acid metabolism), dark (module M00168, complete in this genome)
(1) Phosphoenolpyruvate + CO2 <=> Oxaloacetate. Orthophosphate + Oxaloacetate <=> H2O + Phosphoenolpyruvate + CO2 (R00345, EC 4.1.1.31). Catalysed by phosphoenolpyruvate carboxylase: Ftrac_3278.
(2) Oxaloacetate <=> (S)-Malate. (S)-Malate + NAD+ <=> Oxaloacetate + NADH + H+ (R00342, EC 1.1.1.37). Catalysed by malate dehydrogenase: Ftrac_0965.

## Reductive pentose phosphate cycle (Calvin cycle) (module M00165, partly present)
(1) CO2 + D-Ribulose 1,5-bisphosphate <=> 3-Phospho-D-glycerate. Reaction R00024. No gene is listed for this step.
(2) 3-Phospho-D-glycerate <=> 3-Phospho-D-glyceroyl phosphate. ATP + 3-Phospho-D-glycerate <=> ADP + 3-Phospho-D-glyceroyl phosphate (R01512, EC 2.7.2.3). Catalysed by phosphoglycerate kinase: Ftrac_3524.
(3) 3-Phospho-D-glyceroyl phosphate <=> D-Glyceraldehyde 3-phosphate. D-Glyceraldehyde 3-phosphate + Orthophosphate + NAD+ <=> 3-Phospho-D-glyceroyl phosphate + NADH + H+ (R01061, EC 1.2.1.12, 1.2.1.59). Catalysed by glyceraldehyde 3-phosphate dehydrogenase (phosphorylating): Ftrac_0064; glyceraldehyde-3-phosphate dehydrogenase (NAD(P)+) (phosphorylating): Ftrac_2076. Alternatively: D-Glyceraldehyde 3-phosphate + Orthophosphate + NADP+ <=> 3-Phospho-D-glyceroyl phosphate + NADPH + H+ (R01063, EC 1.2.1.59). Catalysed by glyceraldehyde-3-phosphate dehydrogenase (NAD(P)+) (phosphorylating): Ftrac_2076.
(4) D-Glyceraldehyde 3-phosphate <=> Glycerone phosphate (R01015, EC 5.3.1.1). Catalysed by triosephosphate isomerase (TIM): Ftrac_2600.
(5) D-Glyceraldehyde 3-phosphate + Glycerone phosphate <=> D-Fructose 1,6-bisphosphate. D-Fructose 1,6-bisphosphate <=> Glycerone phosphate + D-Glyceraldehyde 3-phosphate (R01068, EC 4.1.2.13). Catalysed by fructose-bisphosphate aldolase, class II: Ftrac_0728; fructose-bisphosphate aldolase, class I: Ftrac_2063.
(6) D-Fructose 1,6-bisphosphate <=> D-Fructose 6-phosphate. D-Fructose 1,6-bisphosphate + H2O <=> D-Fructose 6-phosphate + Orthophosphate (R00762, EC 3.1.3.11). Catalysed by fructose-1,6-bisphosphatase I: Ftrac_2848.
(7) D-Fructose 6-phosphate + D-Glyceraldehyde 3-phosphate <=> D-Erythrose 4-phosphate + D-Xylulose 5-phosphate. Reaction R01067 (Ftrac_0981, Ftrac_0983), as in step 1 of module M00007.
(8) D-Erythrose 4-phosphate + Glycerone phosphate <=> Sedoheptulose 1,7-bisphosphate. Sedoheptulose 1,7-bisphosphate <=> Glycerone phosphate + D-Erythrose 4-phosphate (R01829, EC 4.1.2.13). Catalysed by fructose-bisphosphate aldolase, class II: Ftrac_0728; fructose-bisphosphate aldolase, class I: Ftrac_2063.
(9) From the product of step 7: D-Erythrose 4-phosphate + D-Fructose 6-phosphate <=> Sedoheptulose 7-phosphate + D-Glyceraldehyde 3-phosphate. Reaction R08575 (Ftrac_1407), as in step 2 of module M00007.
(10) From the product of step 8: Sedoheptulose 1,7-bisphosphate <=> Sedoheptulose 7-phosphate. Reaction R01845. No gene is listed for this step.
(11) Sedoheptulose 7-phosphate + D-Glyceraldehyde 3-phosphate <=> D-Ribose 5-phosphate + D-Xylulose 5-phosphate. Reaction R01641 (Ftrac_0981, Ftrac_0983), as in step 3 of module M00007.
(12) D-Ribose 5-phosphate <=> D-Ribulose 5-phosphate. Reaction R01056 (Ftrac_2617), as in step 5 of module M00007.
(13) From the product of step 11: D-Xylulose 5-phosphate <=> D-Ribulose 5-phosphate. Reaction R01529 (Ftrac_0486), as in step 4 of module M00007.
(14) D-Ribulose 5-phosphate <=> D-Ribulose 1,5-bisphosphate. Reaction R01523. No gene is listed for this step.

## Reductive citrate cycle (Arnon-Buchanan cycle) (module M00173, partly present)
(1) Acetyl-CoA <=> Pyruvate. Reaction R01196 or R10866. No gene is listed for this step.
(2) Pyruvate <=> Phosphoenolpyruvate. Reaction R00199 or R00206. No gene is listed for this step.
(3) Phosphoenolpyruvate <=> Oxaloacetate. Reaction R00345 (Ftrac_3278), as in step 1 of module M00168.
Alternative to steps 2-3: Pyruvate <=> Oxaloacetate. ATP + Pyruvate + HCO3- <=> ADP + Orthophosphate + Oxaloacetate (R00344, EC 6.4.1.1). Catalysed by pyruvate carboxylase: Ftrac_1004.
(4) Oxaloacetate <=> (S)-Malate. Reaction R00342 (Ftrac_0965), as in step 2 of module M00168.
(5) (S)-Malate <=> Fumarate. (S)-Malate <=> Fumarate + H2O (R01082, EC 4.2.1.2). Catalysed by fumarate hydratase, class II: Ftrac_2419.
(6) Fumarate <=> Succinate. Quinone + Succinate <=> Hydroquinone + Fumarate (R02164, EC 1.3.5.1). Catalysed by succinate dehydrogenase flavoprotein subunit: Ftrac_3250; succinate dehydrogenase iron-sulfur subunit: Ftrac_3251; succinate dehydrogenase cytochrome b subunit: Ftrac_3249.
(7) Succinate <=> Succinyl-CoA. ATP + Succinate + CoA <=> ADP + Orthophosphate + Succinyl-CoA (R00405, EC 6.2.1.5). Catalysed by succinyl-CoA synthetase alpha subunit: Ftrac_1148; succinyl-CoA synthetase beta subunit: Ftrac_0713.
(8) Succinyl-CoA <=> 2-Oxoglutarate. Reaction R01197. No gene is listed for this step.
(9) 2-Oxoglutarate <=> Isocitrate. Isocitrate + NADP+ <=> 2-Oxoglutarate + CO2 + NADPH + H+ (R00267, EC 1.1.1.42). Catalysed by isocitrate dehydrogenase: Ftrac_1656, Ftrac_3556.
(10) Isocitrate <=> cis-Aconitate. Isocitrate <=> cis-Aconitate + H2O (R01900, EC 4.2.1.3). Catalysed by aconitate hydratase: Ftrac_3767.
(11) cis-Aconitate <=> Citrate. Citrate <=> cis-Aconitate + H2O (R01325, EC 4.2.1.3). Catalysed by aconitate hydratase: Ftrac_3767.
(12) Citrate <=> (3S)-Citryl-CoA. Reaction R01322. No gene is listed for this step.
(13) (3S)-Citryl-CoA <=> Oxaloacetate + Acetyl-CoA. Reaction R00354. No gene is listed for this step.

## Pentose phosphate pathway (Pentose phosphate cycle) (module M00004, partly present)
(1) beta-D-Glucose 6-phosphate <=> D-Glucono-1,5-lactone 6-phosphate. Reaction R02736 or R10907. No gene is listed for this step.
(2) D-Glucono-1,5-lactone 6-phosphate <=> 6-Phospho-D-gluconate. Reaction R02035. No gene is listed for this step.
(3) 6-Phospho-D-gluconate <=> D-Ribulose 5-phosphate. Reaction R01528 or R10221. No gene is listed for this step.
(4) D-Ribulose 5-phosphate <=> D-Xylulose 5-phosphate. Reaction R01529 (Ftrac_0486), as in step 4 of module M00007.
(5) From the product of step 3: D-Ribulose 5-phosphate <=> D-Ribose 5-phosphate. Reaction R01056 (Ftrac_2617), as in step 5 of module M00007.
(6) D-Ribose 5-phosphate + D-Xylulose 5-phosphate <=> Sedoheptulose 7-phosphate + D-Glyceraldehyde 3-phosphate. Reaction R01641 (Ftrac_0981, Ftrac_0983), as in step 3 of module M00007.
(7) Sedoheptulose 7-phosphate + D-Glyceraldehyde 3-phosphate <=> D-Erythrose 4-phosphate + D-Fructose 6-phosphate. Reaction R08575 (Ftrac_1407), as in step 2 of module M00007.
(8) D-Erythrose 4-phosphate + D-Xylulose 5-phosphate <=> D-Fructose 6-phosphate + D-Glyceraldehyde 3-phosphate. Reaction R01067 (Ftrac_0981, Ftrac_0983), as in step 1 of module M00007.
(9) D-Fructose 6-phosphate <=> alpha-D-Glucose 6-phosphate. alpha-D-Glucose 6-phosphate <=> D-Fructose 6-phosphate (R13199, EC 5.3.1.9). Catalysed by glucose-6-phosphate isomerase: Ftrac_1078; glucose/mannose-6-phosphate isomerase: Ftrac_0794.
(10) alpha-D-Glucose 6-phosphate <=> beta-D-Glucose 6-phosphate (R02739, EC 5.3.1.9). Catalysed by glucose-6-phosphate isomerase: Ftrac_1078; glucose/mannose-6-phosphate isomerase: Ftrac_0794.

## Denitrification, nitrate => nitrogen (module M00529, partly present)
(1) Nitrate <=> Nitrite. Reaction R00798. No gene is listed for this step.
(2) Nitrite <=> Nitric oxide. Nitric oxide + H2O + Ferricytochrome c <=> Nitrite + Ferrocytochrome c + H+ (R00783, EC 1.7.2.1). Catalysed by nitrite reductase (NO-forming): Ftrac_2700. Alternatively: Nitric oxide + H2O + Oxidized azurin <=> Nitrite + Reduced azurin + H+ (R00785, EC 1.7.2.1). Catalysed by nitrite reductase (NO-forming): Ftrac_2700.
(3) Nitric oxide <=> Nitrous oxide. 2 Nitric oxide + 2 Ferrocytochrome c + 2 H+ <=> Nitrous oxide + 2 Ferricytochrome c + H2O (R00294, EC 1.7.2.5). Catalysed by nitric oxide reductase subunit C: Ftrac_2745; nitric oxide reductase subunit B: Ftrac_2744.
(4) Nitrous oxide <=> Nitrogen. Nitrogen + 2 Ferricytochrome c + H2O <=> Nitrous oxide + 2 Ferrocytochrome c + 2 H+ (R02804, EC 1.7.2.4). Catalysed by nitrous-oxide reductase: Ftrac_2708.

## Coenzyme M biosynthesis (module M00358, partly present)
(1) Phosphoenolpyruvate <=> (2R)-O-Phospho-3-sulfolactate. (2R)-O-Phospho-3-sulfolactate <=> Sulfite + Phosphoenolpyruvate (R07476, EC 4.4.1.19). Catalysed by phosphosulfolactate synthase: Ftrac_2674.
(2) (2R)-O-Phospho-3-sulfolactate <=> (2R)-3-Sulfolactate. (2R)-O-Phospho-3-sulfolactate + H2O <=> (2R)-3-Sulfolactate + Orthophosphate (R05789, EC 3.1.3.71). Catalysed by 2-phosphosulfolactate phosphatase: Ftrac_1906.
(3) (2R)-3-Sulfolactate <=> 3-Sulfopyruvate. (2R)-3-Sulfolactate + NAD+ <=> 3-Sulfopyruvate + NADH + H+ (R07136, EC 1.1.1.37). Catalysed by malate dehydrogenase: Ftrac_0965.
(4) 3-Sulfopyruvate <=> Sulfoacetaldehyde. Reaction R05774. No gene is listed for this step.
(5) Sulfoacetaldehyde <=> Coenzyme M. Reaction R09153. No gene is listed for this step.

## Further reactions
Acetyl-CoA <=> Malonyl-CoA. ATP + Acetyl-CoA + HCO3- <=> ADP + Orthophosphate + Malonyl-CoA (R00742, EC 6.4.1.2). Catalysed by acetyl-CoA carboxylase, biotin carboxylase subunit: Ftrac_3202; acetyl-CoA carboxylase carboxyl transferase subunit alpha: Ftrac_0182; acetyl-CoA carboxylase carboxyl transferase subunit beta: Ftrac_1693; acetyl-CoA carboxylase biotin carboxyl carrier protein: Ftrac_3201.
3-Hydroxypropionyl-CoA <=> Propenoyl-CoA. 3-Hydroxypropionyl-CoA <=> Propenoyl-CoA + H2O (R03045, EC 4.2.1.17). Catalysed by enoyl-CoA hydratase: Ftrac_3721.
Propanoyl-CoA <=> (S)-Methylmalonyl-CoA. ATP + Propanoyl-CoA + HCO3- <=> ADP + Orthophosphate + (S)-Methylmalonyl-CoA (R01859, EC 6.4.1.3). Catalysed by propionyl-CoA carboxylase beta subunit: Ftrac_3157.
(S)-Methylmalonyl-CoA <=> (R)-Methylmalonyl-CoA. (R)-Methylmalonyl-CoA <=> (S)-Methylmalonyl-CoA (R02765, EC 5.1.99.1). Catalysed by methylmalonyl-CoA/ethylmalonyl-CoA epimerase: Ftrac_1575.
(R)-Methylmalonyl-CoA <=> Succinyl-CoA (R00833, EC 5.4.99.2). Catalysed by methylmalonyl-CoA mutase: Ftrac_3799, Ftrac_3800.
Crotonoyl-CoA <=> (S)-3-Hydroxybutanoyl-CoA. (S)-3-Hydroxybutanoyl-CoA <=> Crotonoyl-CoA + H2O (R03026, EC 4.2.1.17). Catalysed by enoyl-CoA hydratase: Ftrac_3721.
(S)-3-Hydroxybutanoyl-CoA <=> Acetoacetyl-CoA. (S)-3-Hydroxybutanoyl-CoA + NAD+ <=> Acetoacetyl-CoA + NADH + H+ (R01975, EC 1.1.1.35). Catalysed by 3-hydroxyacyl-CoA dehydrogenase: Ftrac_1686.
Acetoacetyl-CoA <=> Acetyl-CoA. 2 Acetyl-CoA <=> CoA + Acetoacetyl-CoA (R00238, EC 2.3.1.16, 2.3.1.9). Catalysed by acetyl-CoA C-acetyltransferase: Ftrac_1202, Ftrac_2310; acetyl-CoA acyltransferase: Ftrac_1684.
Catechol <=> 2-Hydroxymuconate semialdehyde. Catechol + Oxygen <=> 2-Hydroxymuconate semialdehyde (R00816, EC 1.13.11.2). Catalysed by catechol 2,3-dioxygenase: Ftrac_1810.
2-Hydroxymuconate semialdehyde <=> 2-Hydroxymuconate. 2-Hydroxymuconate semialdehyde + NAD+ + H2O <=> 2-Hydroxymuconate + NADH + H+ (R02762, EC 1.2.1.85). Catalysed by aminomuconate-semialdehyde/2-hydroxymuconate-6-semialdehyde dehydrogenase: Ftrac_2830.
4-Methylcatechol <=> 2-Hydroxy-5-methyl-cis,cis-muconic semialdehyde. 4-Methylcatechol + Oxygen <=> 2-Hydroxy-5-methyl-cis,cis-muconic semialdehyde (R05295, EC 1.13.11.2). Catalysed by catechol 2,3-dioxygenase: Ftrac_1810.
2-Hydroxy-5-methyl-cis,cis-muconic semialdehyde <=> 2-Hydroxy-5-methyl-cis,cis-muconate. 2-Hydroxy-5-methyl-cis,cis-muconic semialdehyde + NAD+ + H2O <=> 2-Hydroxy-5-methyl-cis,cis-muconate + NADH + H+ (R05353, EC 1.2.1.85). Catalysed by aminomuconate-semialdehyde/2-hydroxymuconate-6-semialdehyde dehydrogenase: Ftrac_2830.
(2S)-Ethylmalonyl-CoA <=> (2R)-Ethylmalonyl-CoA (R09979, EC 5.1.99.1). Catalysed by methylmalonyl-CoA/ethylmalonyl-CoA epimerase: Ftrac_1575.
Oxaloacetate + Acetyl-CoA <=> Citrate. Citrate + CoA <=> Acetyl-CoA + H2O + Oxaloacetate (R00351, EC 2.3.3.1). Catalysed by citrate synthase: Ftrac_0875.
Isocitrate <=> Oxalosuccinate. Isocitrate + NADP+ <=> Oxalosuccinate + NADPH + H+ (R01899, EC 1.1.1.42). Catalysed by isocitrate dehydrogenase: Ftrac_1656, Ftrac_3556.
Oxalosuccinate <=> 2-Oxoglutarate. Oxalosuccinate <=> 2-Oxoglutarate + CO2 (R00268, EC 1.1.1.42). Catalysed by isocitrate dehydrogenase: Ftrac_1656, Ftrac_3556.
2-Oxoglutarate <=> L-Glutamate. L-Glutamate + NADP+ + H2O <=> 2-Oxoglutarate + Ammonia + NADPH + H+ (R00248, EC 1.4.1.13, 1.4.1.3, 1.4.1.4). Catalysed by glutamate dehydrogenase (NAD(P)+): Ftrac_2236, Ftrac_2764; glutamate dehydrogenase (NADP+): Ftrac_1884; glutamate synthase (NADPH) large chain: Ftrac_2525; glutamate synthase (NADPH) small chain: Ftrac_2524.
5-Oxopentanoate <=> Glutarate. 5-Oxopentanoate + NAD+ + H2O <=> Glutarate + NADH + H+ (R02401, EC 1.2.1.20). Catalysed by succinate-semialdehyde dehydrogenase / glutarate-semialdehyde dehydrogenase: Ftrac_0609.
(S)-2-Hydroxyglutarate <=> 2-Oxoglutarate. (S)-2-Hydroxyglutarate + Quinone <=> 2-Oxoglutarate + Hydroquinone (R12217, EC 1.1.5.13). Catalysed by (S)-2-hydroxyglutarate dehydrogenase: Ftrac_0319.
Glutaryl-CoA <=> Crotonoyl-CoA. Glutaryl-CoA + Electron-transferring flavoprotein <=> Crotonoyl-CoA + Reduced electron-transferring flavoprotein + CO2 (R02488, EC 1.3.8.6). Catalysed by glutaryl-CoA dehydrogenase: Ftrac_1182.
L-2-Aminoadipate 6-semialdehyde <=> L-2-Aminoadipate (R13037). Catalysed by L-aminoadipate-semialdehyde dehydrogenase: Ftrac_2443.
Glycine <=> L-Serine. 5,10-Methylenetetrahydrofolate + Glycine + H2O <=> Tetrahydrofolate + L-Serine (R00945, EC 2.1.2.1). Catalysed by glycine hydroxymethyltransferase: Ftrac_3134.
2-Phospho-D-glycerate <=> Phosphoenolpyruvate. 2-Phospho-D-glycerate <=> Phosphoenolpyruvate + H2O (R00658, EC 4.2.1.11). Catalysed by enolase 1/2/3: Ftrac_3061.
Phenylacetyl-CoA <=> 2-(1,2-Epoxy-1,2-dihydrophenyl)acetyl-CoA. Phenylacetyl-CoA + Oxygen + NADPH + H+ <=> 2-(1,2-Epoxy-1,2-dihydrophenyl)acetyl-CoA + H2O + NADP+ (R09838, EC 1.14.13.149). Catalysed by ring-1,2-phenylacetyl-CoA epoxidase subunit PaaA: Ftrac_0271; ring-1,2-phenylacetyl-CoA epoxidase subunit PaaC: Ftrac_0268; ring-1,2-phenylacetyl-CoA epoxidase subunit PaaD: Ftrac_0267; ring-1,2-phenylacetyl-CoA epoxidase subunit PaaE: Ftrac_1596.
2-(1,2-Epoxy-1,2-dihydrophenyl)acetyl-CoA <=> 2-Oxepin-2(3H)-ylideneacetyl-CoA (R09837, EC 5.3.3.18). Catalysed by 2-(1,2-epoxy-1,2-dihydrophenyl)acetyl-CoA isomerase: Ftrac_3607.
3-Oxo-5,6-dehydrosuberyl-CoA <=> 5-Carboxy-2-pentenoyl-CoA. 3-Oxo-5,6-dehydrosuberyl-CoA + CoA <=> 5-Carboxy-2-pentenoyl-CoA + Acetyl-CoA (R09839, EC 2.3.1.223). Catalysed by 2-(1,2-epoxy-1,2-dihydrophenyl)acetyl-CoA isomerase: Ftrac_3607.
5-Carboxy-2-pentenoyl-CoA <=> (3S)-3-Hydroxyadipyl-CoA. 5-Carboxy-2-pentenoyl-CoA + H2O <=> (3S)-3-Hydroxyadipyl-CoA (R06942, EC 4.2.1.17). Catalysed by enoyl-CoA hydratase: Ftrac_3721.
(3S)-3-Hydroxyadipyl-CoA <=> 3-Oxoadipyl-CoA. (3S)-3-Hydroxyadipyl-CoA + NAD+ <=> 3-Oxoadipyl-CoA + NADH + H+ (R06941, EC 1.1.1.157). Catalysed by 3-hydroxybutyryl-CoA dehydrogenase: Ftrac_0559, Ftrac_2235, Ftrac_2391.
3-Oxoadipyl-CoA <=> Succinyl-CoA. Succinyl-CoA + Acetyl-CoA <=> CoA + 3-Oxoadipyl-CoA (R00829, EC 2.3.1.16). Catalysed by acetyl-CoA acyltransferase: Ftrac_1684.
Coenzyme M 7-mercaptoheptanoylthreonine-phosphate heterodisulfide <=> Coenzyme B + Coenzyme M. Coenzyme M 7-mercaptoheptanoylthreonine-phosphate heterodisulfide + Dihydromethanophenazine <=> Coenzyme B + Coenzyme M + Methanophenazine (R04540, EC 1.8.98.1). Catalysed by heterodisulfide reductase subunit D: Ftrac_2753.
Acetate <=> Acetyl-CoA. ATP + Acetate + CoA <=> AMP + Diphosphate + Acetyl-CoA (R00235, EC 6.2.1.1). Catalysed by acetyl-CoA synthetase: Ftrac_1923.
Formate + Tetrahydrofolate <=> 10-Formyltetrahydrofolate. Tetrahydrofolate + Formate + ATP <=> ADP + Orthophosphate + 10-Formyltetrahydrofolate (R00943, EC 6.3.4.3). Catalysed by formate--tetrahydrofolate ligase: Ftrac_2297.
10-Formyltetrahydrofolate <=> 5,10-Methenyltetrahydrofolate. 5,10-Methenyltetrahydrofolate + H2O <=> 10-Formyltetrahydrofolate + H+ (R01655, EC 3.5.4.9). Catalysed by methylenetetrahydrofolate dehydrogenase (NADP+) / methenyltetrahydrofolate cyclohydrolase: 5 (Ftrac_2876).
5,10-Methenyltetrahydrofolate <=> 5,10-Methylenetetrahydrofolate. 5,10-Methylenetetrahydrofolate + NADP+ <=> 5,10-Methenyltetrahydrofolate + NADPH (R01220, EC 1.5.1.5). Catalysed by methylenetetrahydrofolate dehydrogenase (NADP+) / methenyltetrahydrofolate cyclohydrolase: 5.
5,10-Methylenetetrahydrofolate <=> 5-Methyltetrahydrofolate. 5-Methyltetrahydrofolate + NAD+ <=> 5,10-Methylenetetrahydrofolate + NADH + H+ (R07168, EC 1.5.1.54). Catalysed by methylenetetrahydrofolate reductase (NADH): Ftrac_3624.
L-Aspartate <=> 4-Phospho-L-aspartate. ATP + L-Aspartate <=> ADP + 4-Phospho-L-aspartate (R00480, EC 2.7.2.4). Catalysed by aspartate kinase: Ftrac_2507, Ftrac_2847; bifunctional aspartokinase / homoserine dehydrogenase 1: Ftrac_2862.
4-Phospho-L-aspartate <=> L-Aspartate 4-semialdehyde. L-Aspartate 4-semialdehyde + Orthophosphate + NADP+ <=> 4-Phospho-L-aspartate + NADPH + H+ (R02291, EC 1.2.1.11). Catalysed by aspartate-semialdehyde dehydrogenase: Ftrac_2138.
D-Fructose 6-phosphate <=> D-Fructose 1,6-bisphosphate. ATP + D-Fructose 6-phosphate <=> ADP + D-Fructose 1,6-bisphosphate (R00756, EC 2.7.1.11). Catalysed by 6-phosphofructokinase 1: Ftrac_0899, Ftrac_3083.
Oxaloacetate <=> Phosphoenolpyruvate. ATP + Oxaloacetate <=> ADP + Phosphoenolpyruvate + CO2 (R00341, EC 4.1.1.49). Catalysed by phosphoenolpyruvate carboxykinase (ATP): Ftrac_0195.
(S)-Malate <=> Pyruvate + CO2. (S)-Malate + NADP+ <=> Pyruvate + CO2 + NADPH + H+ (R00216, EC 1.1.1.40). Catalysed by malate dehydrogenase (oxaloacetate-decarboxylating)(NADP+): Ftrac_3335.
Nitrite <=> Ammonia. Ammonia + 2 H2O + 6 Ferricytochrome c <=> Nitrite + 6 Ferrocytochrome c + 6 H+ (R05712, EC 1.7.2.2). Catalysed by nitrite reductase (cytochrome c-552): Ftrac_2736; cytochrome c nitrite reductase small subunit: Ftrac_2735.
Thiosulfate <=> Tetrathionate. 2 Thiosulfate + 2 Ferricytochrome c <=> Tetrathionate + 2 Ferrocytochrome c (R00029, EC 1.8.2.2). Catalysed by thiosulfate dehydrogenase: Ftrac_3649.
Acetaldehyde <=> Acetate. Acetaldehyde + NAD+ + H2O <=> Acetate + NADH + H+ (R00710, EC 1.2.1.3). Catalysed by aldehyde dehydrogenase (NAD+): Ftrac_2230.
Acetate <=> Acetyl-CoA. ATP + Acetate + CoA <=> ADP + Acetyl-CoA + Orthophosphate (R00229, EC 6.2.1.13). Catalysed by acetate---CoA ligase (ADP-forming): Ftrac_2748.
Acetaldehyde <=> Acetate. Acetaldehyde + NADP+ + H2O <=> Acetate + NADPH + H+ (R00711, EC 1.2.1.-). Catalysed by aldehyde dehydrogenase: Ftrac_0952.
